Oxidative Phosphorylation in Rhizobium leguminosarum OV483
Subsystem of EMBL GEMs Rhizobium leguminosarum OV483, a genome-scale metabolic model of Rhizobium leguminosarum OV483. It holds 21 reactions and 30 genes.
The model file names no subsystems; reactions are grouped by the subsystem or pathway that their identifiers have in BiGG, VMH, KEGG or MetaCyc, so a group may be only a fragment of its pathway.

reaction | equation | compartment | EC | gene rule | PMID
Cytochrome oxidase bd (ubiquinol-8: 2 protons) | 2 H+ [cytosol] + 0.5 O2 [cytosol] + Ubiquinol-8 [cytosol] -> H2O [cytosol] + Ubiquinone-8 [cytosol] + 2 H+ [extracellular space] | several | - | WP_037058502.1 and WP_037058504.1 | -
Cytochrome oxidase bd (ubiquinol-8: 2 protons) (periplasm) | 2 H+ [cytosol] + 0.5 O2 [cytosol] + Ubiquinol-8 [cytosol] -> H2O [cytosol] + Ubiquinone-8 [cytosol] + 2 H+ [periplasm] | several | - | WP_037058502.1 and WP_037058504.1 | -
Cytochrome oxidase bo3 (ubiquinol-8: 4 protons) (periplasm) | 4 H+ [cytosol] + 0.5 O2 [cytosol] + Ubiquinol-8 [cytosol] -> H2O [cytosol] + Ubiquinone-8 [cytosol] + 4 H+ [periplasm] | several | - | WP_037058130.1 and WP_037058132.1 and WP_037058134.1 and WP_037058135.1 | -
Glycerol-3-phosphate dehydrogenase (ubiquinone-8) | Glycerol 3-phosphate + Ubiquinone-8 -> Dihydroxyacetone phosphate + Ubiquinol-8 | cytosol | - | WP_037058338.1 or WP_037061011.1 | -
Glucose dehydrogenase (ubiquinone-8 as acceptor) | Ubiquinone-8 [cytosol] + D-Glucose [extracellular space] + H2O [extracellular space] -> Ubiquinol-8 [cytosol] + D-Gluconate [extracellular space] + H+ [extracellular space] | several | - | WP_037062222.1 | -
Glucose dehydrogenase (ubiquinone-8 as acceptor) (periplasm) | Ubiquinone-8 [cytosol] + D-Glucose [periplasm] + H2O [periplasm] -> Ubiquinol-8 [cytosol] + D-Gluconate [periplasm] + H+ [periplasm] | several | - | WP_037058592.1 or WP_037062222.1 | -
L-Lactate dehydrogenase (ubiquinone) | L-Lactate + Ubiquinone-8 -> Pyruvate + Ubiquinol-8 | cytosol | 1.1.2.3 | WP_037058794.1 | -
NADH dehydrogenase (ubiquinone-8 ) | H+ + NADH + Ubiquinone-8 -> NAD+ + Ubiquinol-8 | cytosol | - | WP_051974073.1 | -
NADPH Quinone Reductase (Ubiquinone-8) | H+ + NADPH + Ubiquinone-8 -> NADP+ + Ubiquinol-8 | cytosol | - | WP_037058326.1 or WP_037061618.1 | -
NAD transhydrogenase | NAD+ + NADPH -> NADH + NADP+ | cytosol | 1.6.1.3 | WP_037061408.1 or (WP_037069634.1 and WP_037069642.1) | -
Nitrite Reductase (NADH) | 5 H+ + 3 NADH + Nitrite -> 2 H2O + 3 NAD+ + Ammonium | cytosol | 1.7.1.4 | WP_037069420.1 and WP_037069423.1 | -
QRr | H+ + NADPH + Ubiquinone -> NADP+ + Ubiquinol | cytosol | - | WP_037059984.1 | -
NAD(P) transhydrogenase | NADH [cytosol] + NADP+ [cytosol] + 2 H+ [extracellular space] -> 2 H+ [cytosol] + NAD+ [cytosol] + NADPH [cytosol] | several | 1.6.1.1 | WP_037069634.1 and WP_037069642.1 | -
NAD(P) transhydrogenase (periplasm) | NADH [cytosol] + NADP+ [cytosol] + 2 H+ [periplasm] -> 2 H+ [cytosol] + NAD+ [cytosol] + NADPH [cytosol] | several | 1.6.1.1 | WP_037069634.1 and WP_037069642.1 | -
Thioredoxin reductase (NADPH) | H+ + NADPH + Oxidized thioredoxin -> NADP+ + Reduced thioredoxin | cytosol | 1.8.1.9 | WP_037058571.1 or WP_037060131.1 or WP_037060202.1 or WP_037060762.1 or (WP_037058571.1 and WP_037064550.1) | -
CYO1a | 2 H+ [cytosol] + 2 Ferricytochrome c [cytosol] + Ubiquinol [cytosol] -> 2 H+ [extracellular space] + 2 Ferrocytochrome c C42H53FeN8O6S2 [cytosol] + Ubiquinone [cytosol] | several | - | - | -
CYO1b | 0.5 O2 + 2 Ferrocytochrome c C42H53FeN8O6S2 -> H2O + 2 Ferricytochrome c | cytosol | - | WP_037059862.1 and WP_037059865.1 and WP_037059873.1 and WP_037059875.1 | -
Cytochrome oxidase bd (menaquinol-8: 2 protons) (periplasm) | 2 H+ [cytosol] + Menaquinol 8 [cytosol] + 0.5 O2 [cytosol] -> H2O [cytosol] + Menaquinone 8 [cytosol] + 2 H+ [periplasm] | several | - | WP_037058502.1 and WP_037058504.1 | -
L-Lactate dehydrogenase (menaquinone) | L-Lactate + Menaquinone 8 -> Menaquinol 8 + Pyruvate | cytosol | 1.1.2.3 | WP_037058794.1 | -
NADH dehydrogenase (menaquinone-8 & 0 protons) | H+ + Menaquinone 8 + NADH -> Menaquinol 8 + NAD+ | cytosol | - | WP_037065823.1 | -
NADPH Quinone Reductase (Menaquinone-8) | H+ + Menaquinone 8 + NADPH -> Menaquinol 8 + NADP+ | cytosol | - | WP_037065823.1 | -

Genes: WP_037059862.1, WP_037059865.1, WP_037059873.1, WP_037059875.1, WP_037058502.1, WP_037058504.1, WP_037058130.1, WP_037058132.1, WP_037058134.1, WP_037058135.1, WP_037058338.1, WP_037061011.1, WP_037062222.1, WP_037058592.1, WP_037058794.1, WP_037065823.1, WP_051974073.1, WP_037058326.1, WP_037061618.1, WP_037061408.1, WP_037069634.1, WP_037069642.1, WP_037069420.1, WP_037069423.1, WP_037059984.1, WP_037058571.1, WP_037060131.1, WP_037060202.1, WP_037060762.1, WP_037064550.1